One subsystem of AGORA2 Aerococcus viridans ATCC 11563, a genome-scale metabolic model of Aerococcus viridans ATCC 11563, version 2.01: 6 reactions and 2 genes.

- 4-(cytidine 5-diphospho)-2-C-methyl-D-erythritol + ATP → 2-phospho-4-(cytidine 5-diphospho)-2-C-methyl-D-erythritol + ADP + H+ in the cytosol. 4-(cytidine 5-diphospho)-2-C-methyl-D-erythritol kinase (EC 2.7.1.148), encoded by g.2789.peg.587. MetaNetX MNXR1102.
- 1-deoxy-D-xylulose 5-phosphate + H+ + NADPH → 2-C-methyl-D-erythritol 4-phosphate + NADP+ in the cytosol. 1-deoxy-D-xylulose reductoisomerase (EC 1.1.1.267), no gene assigned.
- 2-trans,6-trans,10-trans-geranylgeranyl diphosphate(3-) + Isopentenyl diphosphate → all-trans-Pentaprenyl diphosphate + Diphosphate in the cytosol. geranylgeranyltranstransferase (EC 2.5.1.81), encoded by g.2789.peg.1171. MetaNetX MNXR71442.
- Isopentenyl diphosphate + all-trans-Pentaprenyl diphosphate → all-trans-Hexaprenyl diphosphate + Diphosphate in the cytosol. trans-pentaprenyltranstransferase (EC 2.5.1.90), encoded by g.2789.peg.1171. MetaNetX MNXR74519.
- all-trans-Hexaprenyl diphosphate + Isopentenyl diphosphate → all-trans-Heptaprenyl diphosphate + Diphosphate in the cytosol. trans-hexaprenyltranstransferase (EC 2.5.1.30), encoded by g.2789.peg.1171. MetaNetX MNXR69238.
- all-trans-Heptaprenyl diphosphate + Isopentenyl diphosphate → all-trans-Octaprenyl diphosphate + Diphosphate in the cytosol. all-trans-Heptaprenyltransferase (EC 2.5.1.90), encoded by g.2789.peg.1171. MetaNetX MNXR74518.

Genes: g.2789.peg.587, g.2789.peg.1171

Subsystem: Terpenoid backbone biosynthesis